One subsystem of Published model iJN678, a genome-scale metabolic model of Synechocystis sp. PCC 6803: 1 reaction and 1 gene.
The model file names no subsystems; reactions are grouped by the subsystem or pathway that their identifiers have in BiGG, VMH, KEGG or MetaCyc, so a group may be only a fragment of its pathway.

1. aldehyde dehydrogenase (indole-3-acetaldehyde, NAD), EC 1.2.1.3
   H2O + Indole-3-acetaldehyde + NAD+ -> 2 H+ + Indole-3-acetate + NADH  (cytosplasm)
   Genes: slr0091

Subsystem: Tryptophan metabolism